One subsystem of reference_database_300 (csiro/PLUM), a genome-scale metabolic model of Pseudomonas aeruginosa PAO1: 3 reactions and 7 genes.
The model file names no subsystems; reactions are grouped by the subsystem or pathway that their identifiers have in BiGG, VMH, KEGG or MetaCyc, so a group may be only a fragment of its pathway.

1. aspartate-semialdehyde dehydrogenase, EC 1.2.1.11
   L-Aspartate 4-semialdehyde + Nicotinamide adenine dinucleotide phosphate + Phosphate ⇌ 4-Phospho-L-aspartate + H+ + Nicotinamide adenine dinucleotide phosphate - reduced  (cytosol)
   Genes: PA3116 or asd [PA3117]

2. dihydrodipicolinate synthase
   L-Aspartate 4-semialdehyde + Pyruvate → 2,3-Dihydrodipicolinate + 2 H2O + H+  (cytosol)
   Genes: PA4188 or PA1254 or PA0223 or dapA [PA1010]

3. succinyldiaminopimelate transaminase, EC 2.6.1.17
   N-Succinyl-LL-2,6-diaminoheptanedioate + 2-Oxoglutarate ⇌ N-Succinyl-2-L-amino-6-oxoheptanedioate + L-Glutamate  (cytosol)
   Genes: PA3659

Subsystem: Threonine and Lysine Metabolism